One subsystem of AGORA2 Staphylococcus aureus subsp aureus 71193, a genome-scale metabolic model of Staphylococcus aureus subsp aureus 71193, version 2.01: 67 reactions and 30 genes.

reaction | equation | compartment | EC | gene rule | PMID
2,3-Cyclic UMP 3-nucleotidohydrolase | 2,3-cyclic UMP(1-) + H2O -> 3-UMP(2-) + H+ | cytosol | 3.1.4.16 | ST398NM01_RS04485 or ST398NM01_RS00495 | -
2,3-Cyclic CMP 3-nucleotidohydrolase | 2,3-Cyclic CMP + H2O -> 3-cmp + H+ | cytosol | 3.1.4.16 | ST398NM01_RS04485 or ST398NM01_RS00495 | -
2,3-Cyclic AMP 3-nucleotidohydrolase | 2,3-Cyclic AMP + H2O -> 3-AMP(2-) + H+ | cytosol | 3.1.4.16 | ST398NM01_RS04485 or ST398NM01_RS00495 | -
2,3-Cyclic GMP 3-nucleotidohydrolase | 2,3-Cyclic GMP + H2O -> 3-GMP + H+ | cytosol | 3.1.4.16 | ST398NM01_RS00495 or ST398NM01_RS04485 | -
Adenylate Kinase | AMP + ATP <-> 2 ADP | cytosol | 2.7.4.3 | 1155084.3.2015_17.peg | -
adenylate kinase (Inorganic triphosphate) | AMP + triphosphate(5-) <-> ADP + Diphosphate | cytosol | 2.7.4.3 | ST398NM01_RS11030 | -
Adentylate Kinase (GTP) | AMP + GTP <-> ADP + GDP | cytosol | 2.7.4.10, 2.7.4.4 | 1155084.3.2015_17.peg | -
Adenylate Cyclase | ATP -> 3,5-cyclic AMP(1-) + Diphosphate | cytosol | 4.6.1.1 | ST398NM01_RS04385 or ST398NM01_RS04385 | -
ADPribose Diphosphatase | ADPribose + H2O -> AMP + 2 H+ + alpha-D-Ribose 5-phosphate | cytosol | 3.6.1.13 | ST398NM01_RS07040 | -
3, 5-Bisphosphate Nucleotidase | H2O + adenosine 3,5-bismonophosphate(4-) -> AMP + phosphate | cytosol | 3.1.3.7, 3.1.3.97 | - | -
ATPcytidine 5-Phosphotransferase | ATP + Cytidine -> ADP + CMP + H+ | cytosol | 2.7.1.213, 2.7.1.48 | ST398NM01_RS07605 | -
cytidine kinase (GTP) | Cytidine + GTP -> CMP + GDP + H+ | cytosol | 2.7.1.213, 2.7.1.48 | ST398NM01_RS07605 | -
Cytidylate Kinase (CMP) | ATP + CMP <-> ADP + CDP | cytosol | 2.7.4.14, 2.7.4.25 | ST398NM01_RS06920 | -
adenylate kinase (CTP) | AMP + CTP <-> ADP + CDP | cytosol | - | 1155084.3.2015_17.peg | -
Nucleoside-Diphosphate Kinase (ATP:CDP) | ATP + CDP <-> ADP + CTP | cytosol | 2.7.4.6 | ST398NM01_RS06860 | -
ribonucleoside-triphosphate reductase (CTP) | CTP + Reduced thioredoxin -> dCTP + H2O + Oxidized thioredoxin | cytosol | 1.17.4.2 | ST398NM01_RS13080 | -
adenylate kinase (dCTP) | AMP + dCTP <-> ADP + dCDP | cytosol | - | 1155084.3.2015_17.peg | -
Cytidylate Kinase (dCMP) | ATP + dCMP <-> ADP + dCDP | cytosol | 2.7.4.13, 2.7.4.14, 2.7.4.25 | ST398NM01_RS06920 | -
Nucleoside-Diphosphate Kinase (ATP:dCDP) | ATP + dCDP <-> ADP + dCTP | cytosol | 2.7.4.6 | ST398NM01_RS06860 | -
Ribonucleoside-Diphosphate Reductase (CDP) | CDP + Reduced thioredoxin -> dCDP + H2O + Oxidized thioredoxin | cytosol | 1.17.4.1 | ST398NM01_RS03475 and ST398NM01_RS03470 and ST398NM01_RS03465 | -
Deoxyuridine Kinase (ATP:Deoxyuridine) | ATP + Deoxyuridine -> ADP + dUMP + H+ | cytosol | 2.7.1.145, 2.7.1.21 | ST398NM01_RS10380 | -
Thymidylate Synthase | dUMP + 5,10-Methylenetetrahydrofolate -> 7,8-Dihydrofolate + dTMP | cytosol | 2.1.1.45 | 1155084.3.1246_20.peg | -
DTMP Kinase | ATP + dTMP -> ADP + dTDP | cytosol | 2.7.4.12, 2.7.4.13, 2.7.4.9 | ST398NM01_RS02085 | -
adenylate kinase (dTTP) | AMP + dTTP <-> ADP + dTDP | cytosol | - | 1155084.3.2015_17.peg | -
Nucleoside-Diphosphate Kinase (ATP:dTDP) | ATP + dTDP <-> ADP + dTTP | cytosol | 2.7.4.6 | ST398NM01_RS06860 | -
Deoxyuridine Phosphorylase | Deoxyuridine + phosphate <-> 2-Deoxy-D-ribose 1-phosphate + uracil | cytosol | 2.4.2.1, 2.4.2.2, 2.4.2.3, 2.4.2.4 | (ST398NM01_RS00450 or ST398NM01_RS10485) or ST398NM01_RS10470 | -
Inosine hydrolase | H2O + Inosine -> Hypoxanthine + D-ribose | cytosol | 3.2.2.8 | ST398NM01_RS00970 | -
Nucleoside-Diphosphate Kinase (ATP:GDP) | ATP + GDP <-> ADP + GTP | cytosol | 2.7.4.6 | ST398NM01_RS06860 | -
Nucleoside-Diphosphate Kinase (ATP:UDP) | ATP + UDP <-> ADP + UTP | cytosol | 2.7.4.6 | 1155084.3.1285_16.peg | -
CTP Synthase (NH3) | ATP + Ammonium + UTP -> ADP + CTP + 2 H+ + phosphate | cytosol | 6.3.4.2 | ST398NM01_RS10420 | -
UTPcytidine 5-phosphotransferase | Cytidine + UTP -> CMP + H+ + UDP | cytosol | 2.7.1.48 | ST398NM01_RS07605 | -
ribonucleoside-triphosphate reductase (UTP) | Reduced thioredoxin + UTP -> dUTP + H2O + Oxidized thioredoxin | cytosol | 1.17.4.2 | ST398NM01_RS13080 | -
adenylate kinase (dUTP) | AMP + dUTP <-> ADP + dUDP | cytosol | - | 1155084.3.2015_17.peg | -
Nucleoside-Diphosphate Kinase (ATP:dUDP) | ATP + dUDP <-> ADP + dUTP | cytosol | 2.7.4.6 | ST398NM01_RS06860 | -
Uridine triphosphate:AMP phosphotransferase | AMP + UTP <-> ADP + UDP | cytosol | 2.7.4.10 | 1155084.3.2015_17.peg | -
5-Nucleotidase (AMP) | AMP + H2O -> Adenosine + phosphate | cytosol | 3.1.3.5 | ST398NM01_RS00125 | -
Purine-Nucleoside Phosphorylase (Adenosine) | Adenosine + phosphate <-> Adenine + alpha-D-Ribose 1-phosphate | cytosol | 2.4.2.1 | ST398NM01_RS00450 or ST398NM01_RS10485 | -
Purine-Nucleoside Phosphorylase (Xanthosine) | phosphate + xanthosine <-> alpha-D-Ribose 1-phosphate + Xanthine | cytosol | 2.4.2.-, 2.4.2.1 | ST398NM01_RS00450 or ST398NM01_RS10485 | -
Ribonucleoside-Diphosphate Reductase (ADP) | ADP + Reduced thioredoxin -> dADP + H2O + Oxidized thioredoxin | cytosol | 1.17.4.1 | ST398NM01_RS03475 and ST398NM01_RS03470 and ST398NM01_RS03465 | -
adenylate kinase (dATP) | AMP + dATP <-> ADP + dADP | cytosol | - | 1155084.3.2015_17.peg | -
guanylate kinase (GMPdATP) | dATP + GMP <-> dADP + GDP | cytosol | 2.7.4.8 | ST398NM01_RS05465 | -
Nucleoside-Diphosphate Kinase (ATP:dADP) | ATP + dADP <-> ADP + dATP | cytosol | 2.7.4.6 | ST398NM01_RS06860 | -
ATP:AMP Phosphotransferase Ec:2.7.4.11 | ATP + dAMP(2-) <-> ADP + dADP | cytosol | 2.7.4.11 | ST398NM01_RS11030 | -
Ribonucleoside-Diphosphate Reductase (GDP) | GDP + Reduced thioredoxin -> dGDP + H2O + Oxidized thioredoxin | cytosol | 1.17.4.1 | ST398NM01_RS03465 and ST398NM01_RS03475 and ST398NM01_RS03470 | -
adenylate kinase (dGTP) | AMP + dGTP <-> ADP + dGDP | cytosol | - | 1155084.3.2015_17.peg | -
Deoxyguanylate Kinase (dGMP:ATP) | ATP + dGMP <-> ADP + dGDP | cytosol | 2.7.4.12, 2.7.4.13, 2.7.4.8 | ST398NM01_RS05465 | -
Nucleoside-Diphosphate Kinase (ATP:dGDP) | ATP + dGDP <-> ADP + dGTP | cytosol | 2.7.4.6 | ST398NM01_RS06860 | -
Ribonucleoside-Diphosphate Reductase (UDP) | Reduced thioredoxin + UDP -> dUDP + H2O + Oxidized thioredoxin | cytosol | 1.17.4.1 | ST398NM01_RS03475 and ST398NM01_RS03470 and ST398NM01_RS03465 | -
ribonucleoside-triphosphate reductase (ATP) | ATP + Reduced thioredoxin -> dATP + H2O + Oxidized thioredoxin | cytosol | 1.17.4.2 | ST398NM01_RS13080 | -
ribonucleoside-triphosphate reductase (GTP) | GTP + Reduced thioredoxin -> dGTP + H2O + Oxidized thioredoxin | cytosol | 1.17.4.2 | ST398NM01_RS13080 | -
Thymidine Kinase (ATP:Thymidine) | ATP + Thymidine -> ADP + dTMP + H+ | cytosol | 2.7.1.145, 2.7.1.21 | ST398NM01_RS10380 | -
uridylate kinase (UMP) | ATP + UMP -> ADP + UDP | cytosol | 2.7.4.22 | - | -
Adenylosuccinate Synthase | L-aspartate + GTP + IMP -> N6-(1,2-Dicarboxyethyl)-AMP + GDP + 2 H+ + phosphate | cytosol | 6.3.4.4 | 1155084.3.17.peg | -
ITPcytidine 5-phosphotransferase | Cytidine + ITP(3-) -> CMP + H+ + IDP(3-) | cytosol | 2.7.4.14 | ST398NM01_RS06920 | -
Nucleoside-Diphosphate Kinase (ATP:IDP) | ATP + IDP(3-) <-> ADP + ITP(3-) | cytosol | 2.7.4.6 | ST398NM01_RS06860 | -
Deoxyadenosine Kinase | ATP + 2-deoxyadenosine -> ADP + dAMP(2-) + H+ | cytosol | 2.7.1.145, 2.7.1.74, 2.7.1.76 | (ST398NM01_RS02560 or ST398NM01_RS02555) and (ST398NM01_RS02560 or ST398NM01_RS02555) | -
5-Nucleotidase (dAMP) | dAMP(2-) + H2O -> 2-deoxyadenosine + phosphate | cytosol | 3.1.3.5, 3.1.3.89 | ST398NM01_RS00125 | -
Guanylate Kinase (GMP:ATP) | ATP + GMP <-> ADP + GDP | cytosol | 2.7.4.8 | ST398NM01_RS05465 | -
GMP Reductase | GMP + 2 H+ + NADPH -> IMP + NADP+ + Ammonium | cytosol | 1.7.1.7 | 1155084.3.1157.peg | -
IMP Dehydrogenase | H2O + IMP + NAD+ -> H+ + NADH + Xanthosine 5-phosphate | cytosol | 1.1.1.205 | 1155084.3.336_21.peg | -
GMP Synthase | ATP + L-glutamine + H2O + Xanthosine 5-phosphate -> AMP + L-glutamate + GMP + 2 H+ + Diphosphate | cytosol | 6.3.5.2 | 1155084.3.335_17.peg | -
5-Nucleotidase (GMP) | GMP + H2O -> Guanosine + phosphate | cytosol | 3.1.3.5 | ST398NM01_RS00125 | -
Guanosine ribohydrolase | Guanosine + H2O -> Guanine + D-ribose | cytosol | 3.2.2.1 | ST398NM01_RS00970 | -
5-Nucleotidase (XMP) | H2O + Xanthosine 5-phosphate -> phosphate + xanthosine | cytosol | 3.1.3.5 | ST398NM01_RS00125 | -
Xanthosine hydrolase | H2O + xanthosine -> D-ribose + Xanthine | cytosol | 3.2.2.8 | ST398NM01_RS00970 | -
5-Nucleotidase (dGMP) | dGMP + H2O -> Deoxyguanosine + phosphate | cytosol | 3.1.3.5, 3.1.3.89 | ST398NM01_RS00125 | -
ATP:Deoxyguanosine 5-Phosphotransferase | ATP + Deoxyguanosine -> ADP + dGMP + H+ | cytosol | 2.7.1.113 | (ST398NM01_RS02560 or ST398NM01_RS02555) and (ST398NM01_RS02555 or ST398NM01_RS02560) | -

Genes: ST398NM01_RS04485, ST398NM01_RS00495, 1155084.3.2015_17.peg, ST398NM01_RS11030, ST398NM01_RS04385, ST398NM01_RS07040, 1155084.3.17.peg, ST398NM01_RS10420, ST398NM01_RS07605, ST398NM01_RS06920, ST398NM01_RS02560, ST398NM01_RS02555, ST398NM01_RS05465, ST398NM01_RS02085, ST398NM01_RS10380, ST398NM01_RS00450, ST398NM01_RS10485, ST398NM01_RS10470, 1155084.3.1157.peg, 1155084.3.335_17.peg, ST398NM01_RS00970, 1155084.3.336_21.peg, ST398NM01_RS06860, 1155084.3.1285_16.peg, ST398NM01_RS00125, ST398NM01_RS03475, ST398NM01_RS03470, ST398NM01_RS03465, ST398NM01_RS13080, 1155084.3.1246_20.peg

Subsystem: Nucleotide interconversion